Pyrimidine metabolism in Actinoplanes missouriensis 431
Subsystem of KBase model GCF_000284295.1, a genome-scale metabolic model of Actinoplanes missouriensis 431. It holds 47 reactions and 40 genes.
The model file names no subsystems; reactions are grouped by the subsystem or pathway that their identifiers have in BiGG, VMH, KEGG or MetaCyc, so a group may be only a fragment of its pathway.

- ATP + CMP + H+ ⇌ ADP + CDP in the cytosol. ATP:CMP phosphotransferase (EC 2.7.4.14, 2.7.4.25), encoded by AMIS_RS29710. KEGG R00512.
- CDP + trdrd → H2O + dCDP + trdox in the cytosol. 2'-Deoxycytidine diphosphate:oxidized-thioredoxin 2'-oxidoreductase (EC 1.17.4.1), encoded by AMIS_RS09320 or AMIS_RS09325. KEGG R02024.
- ATP + dCDP ⇌ ADP + dCTP in the cytosol. ATP:dCDP phosphotransferase (EC 2.7.4.6), encoded by AMIS_RS05720. KEGG R02326.
- H2O + H+ + dCTP → NH3 + dUTP in the cytosol. dCTP aminohydrolase (EC 3.5.4.13), encoded by AMIS_RS00310. KEGG R02325.
- ATP + dUDP ⇌ ADP + dUTP in the cytosol. ATP:dUDP phosphotransferase (EC 2.7.4.6), encoded by AMIS_RS05720. KEGG R02331.
- H2O + dUTP → PPi + 2 H+ + dUMP in the cytosol. dUTP nucleotidohydrolase (EC 3.6.1.19, 3.6.1.23), encoded by AMIS_RS33765. KEGG R02100.
- ATP + Deoxyuridine ⇌ ADP + H+ + dUMP in the cytosol. ATP:deoxyuridine 5'-phosphotransferase (EC 2.7.1.21), encoded by AMIS_RS28030 and AMIS_RS19235. KEGG R02099.
- H2O + dUMP → Phosphate + Deoxyuridine in the cytosol. 2'-Deoxyuridine 5'-monophosphate phosphohydrolase (EC 3.1.3.5), encoded by (AMIS_RS03610 and AMIS_RS02585) or AMIS_RS06525. KEGG R02102.
- Phosphate + Deoxyuridine ⇌ Uracil + deoxyribose-1-phosphate in the cytosol. deoxyuridine:orthophosphate 2-deoxy-D-ribosyltransferase (EC 2.4.2.1, 2.4.2.23, 2.4.2.3), encoded by AMIS_RS38800. KEGG R02484.
- Uracil + ribose-5-phosphate → H2O + Pseudouridine 5'-phosphate in the cytosol. uracil hydro-lyase (adding D-ribose 5-phosphate;pseudouridine-5'-phosphate-forming) (EC 3.2.-.-, 4.2.1.70), encoded by (AMIS_RS03230 and AMIS_RS34300) or (AMIS_RS07730 and AMIS_RS29905). KEGG R01055.
- Uracil + PRPP → PPi + H+ + UMP in the cytosol. UMP:diphosphate phospho-alpha-D-ribosyltransferase (EC 2.4.2.9), encoded by AMIS_RS36845 and AMIS_RS30620. KEGG R00966.
- H2O + UMP → Phosphate + Uridine in the cytosol. Uridine 5'-monophosphate phosphohydrolase (EC 3.1.3.5), encoded by AMIS_RS03610 and AMIS_RS02585. KEGG R00963.
- GTP + Uridine ⇌ GDP + H+ + UMP in the cytosol. GTP:uridine 5'-phosphotransferase (EC 2.7.1.48), encoded by AMIS_RS26610 and AMIS_RS14160 and AMIS_RS22090. KEGG R00968.
- ATP + Uridine ⇌ ADP + H+ + UMP in the cytosol. ATP:uridine 5'-phosphotransferase (EC 2.7.1.48), encoded by AMIS_RS26610 and AMIS_RS14160 and AMIS_RS22090. KEGG R00964.
- ITP + Uridine ⇌ H+ + IDP + UMP in the cytosol. ITP:uridine 5'-phosphotransferase (EC 2.7.1.48), encoded by AMIS_RS26610 and AMIS_RS14160 and AMIS_RS22090. KEGG R00970.
- ITP + Cytidine ⇌ CMP + H+ + IDP in the cytosol. ITP:cytidine 5'-phosphotransferase (EC 2.7.1.48), encoded by AMIS_RS29710. KEGG R00962.
- H2O + H+ + Cytidine ⇌ NH3 + Uridine in the cytosol. Cytidine aminohydrolase (EC 3.5.4.5), encoded by AMIS_RS36915. KEGG R01878.
- Phosphate + Thymidine ⇌ Thymine + deoxyribose-1-phosphate in the cytosol. thymidine:phosphate deoxy-alpha-D-ribosyltransferase (EC 2.4.2.2, 2.4.2.4), encoded by AMIS_RS36910. KEGG R01570.
- 5-10-Methylenetetrahydrofolate + dUMP → dTMP + Dihydrofolate in the cytosol. 5,10-Methylenetetrahydrofolate:dUMP C-methyltransferase (EC 2.1.1.45), encoded by AMIS_RS33630. KEGG R02101.
- H2O + dTMP → Phosphate + Thymidine in the cytosol. Thymidylate 5'-phosphohydrolase (EC 3.1.3.35, 3.1.3.5), encoded by AMIS_RS03610 and AMIS_RS02585. KEGG R01569.
- ATP + Thymidine ⇌ ADP + H+ + dTMP in the cytosol. ATP:thymidine 5'-phosphotransferase (EC 2.7.1.21), encoded by AMIS_RS28030 and AMIS_RS19235. KEGG R01567.
- ATP + H+ + dTMP → ADP + dTDP in the cytosol. ATP:dTMP phosphotransferase (EC 2.7.4.12, 2.7.4.13, 2.7.4.9), no gene assigned. KEGG R02094.
- ATP + dTDP ⇌ ADP + TTP in the cytosol. ATP:dTDP phosphotransferase (EC 2.7.4.6), encoded by AMIS_RS05720. KEGG R02093.
- ATP + H+ + dCMP ⇌ ADP + dCDP in the cytosol. ATP:dCMP phosphotransferase (EC 2.7.4.14, 2.7.4.25), encoded by AMIS_RS29710. KEGG R01665.
- NADPH + H+ + trdox ⇌ NADP + trdrd in the cytosol. NADPH:oxidized-thioredoxin oxidoreductase (EC 1.6.4.5, 1.8.1.9), encoded by AMIS_RS27725 and AMIS_RS21175 and AMIS_RS32520 and AMIS_RS40060. KEGG R02016.
- UDP + trdrd → H2O + dUDP + trdox in the cytosol. 2'-Deoxyuridine 5'-diphosphate:oxidized-thioredoxin 2'-oxidoreductase (EC 1.17.4.1), encoded by AMIS_RS09320 or AMIS_RS09325. KEGG R02018.
- ATP + CDP ⇌ ADP + CTP in the cytosol. ATP:CDP phosphotransferase (EC 2.7.4.6), encoded by AMIS_RS05720. KEGG R00570.
- ATP + NH3 + UTP ⇌ ADP + Phosphate + CTP + 2 H+ in the cytosol. UTP:ammonia ligase(ADP-forming) (EC 6.3.4.2), encoded by AMIS_RS29970 and AMIS_RS07410. KEGG R00571.
- H2O + CTP + H+ → NH3 + UTP in the cytosol. CTP aminohydrolase (EC 3.5.4.13), encoded by AMIS_RS00310. KEGG R00568.
- H2O + ATP + L-Glutamine + UTP → ADP + Phosphate + L-Glutamate + CTP + 2 H+ in the cytosol. UTP:L-glutamine amido-ligase (ADP-forming) (EC 6.3.4.2), encoded by AMIS_RS29970 and AMIS_RS07410. KEGG R00573.
- UTP + Cytidine ⇌ UDP + CMP + H+ in the cytosol. UTP:cytidine 5'-phosphotransferase (EC 2.7.1.48), encoded by AMIS_RS26610 and AMIS_RS14160 and AMIS_RS22090. KEGG R00516.
- ATP + UDP ⇌ ADP + UTP in the cytosol. ATP:UDP phosphotransferase (EC 2.7.4.6), encoded by AMIS_RS05720. KEGG R00156.
- H2O + dCMP → Phosphate + Deoxycytidine in the cytosol. 2'-Deoxycytidine 5'-monophosphate phosphohydrolase (EC 3.1.3.-, 3.1.3.5), encoded by AMIS_RS03610 and AMIS_RS02585. KEGG R01664.
- H2O + H+ + Deoxycytidine → NH3 + Deoxyuridine in the cytosol. Deoxycytidine aminohydrolase (EC 3.5.4.14, 3.5.4.5), encoded by AMIS_RS36915. KEGG R02485.
- PRPP + Orotate → PPi + H+ + Orotidylic acid in the cytosol. Orotidine-5'-phosphate:diphosphate phospho-alpha-D-ribosyl-transferase (EC 2.4.2.10), encoded by AMIS_RS38670. KEGG R01870.
- H+ + Orotidylic acid → CO2 + UMP in the cytosol. orotidine-5'-phosphate carboxy-lyase (UMP-forming) (EC 4.1.1.23), encoded by AMIS_RS30585. KEGG R00965.
- H2O + S-Dihydroorotate ⇌ H+ + N-Carbamoyl-L-aspartate in the cytosol. (S)-Dihydroorotate amidohydrolase (EC 3.5.2.3), encoded by AMIS_RS30610. KEGG R01993.
- H2O + 2',3'-Cyclic CMP → H+ + 3'-CMP in the cytosol. 2',3'-Cyclic CMP 3'-nucleotidohydrolase (EC 3.1.4.16), encoded by AMIS_RS06500 and AMIS_RS16735. KEGG R03929.
- H2O + CMP → Phosphate + Cytidine in the cytosol. Cytidine-5'-monophosphate phosphohydrolase (EC 3.1.3.5, 3.1.3.91), encoded by AMIS_RS03610 and AMIS_RS02585. KEGG R00511.
- GTP + Cytidine ⇌ GDP + CMP + H+ in the cytosol. GTP:cytidine 5'-phosphotransferase (EC 2.7.1.-, 2.7.1.48), encoded by AMIS_RS26610 and AMIS_RS14160 and AMIS_RS22090. KEGG R00517.
- ATP + Cytidine ⇌ ADP + CMP + H+ in the cytosol. ATP:cytidine 5'-phosphotransferase (EC 2.7.1.-, 2.7.1.213, 2.7.1.48), encoded by AMIS_RS26610 and AMIS_RS14160 and AMIS_RS22090. KEGG R00513.
- H2O + 2',3'-Cyclic UMP → H+ + 3'-UMP in the cytosol. 2',3'-Cyclic UMP 3'-nucleotidohydrolase (EC 3.1.4.16), encoded by AMIS_RS06500 and AMIS_RS16735. KEGG R03538.
- H2O + UppppU → UTP + H+ + UMP in the cytosol. P1,P4-bis(5'-uridyl)-tetraphosphate uridylohydrolase (EC 3.6.1.17), encoded by AMIS_RS04025. KEGG R00969.
- H2O + 2 ATP + L-Glutamine + H2CO3 → 2 ADP + Phosphate + L-Glutamate + 2 H+ + Carbamoylphosphate in the cytosol. hydrogen-carbonate:L-glutamine amido-ligase (ADP-forming, carbamate-phosphorylating) (EC 6.3.5.5), encoded by AMIS_RS30605 and AMIS_RS30600. KEGG R00575.
- L-Aspartate + Carbamoylphosphate → Phosphate + H+ + N-Carbamoyl-L-aspartate in the cytosol. Carbamoyl-phosphate:L-aspartate carbamoyltransferase (EC 2.1.3.2), encoded by AMIS_RS30615. KEGG R01397.
- H2O + Hydrouracil → H+ + 3-Ureidopropanoate in the cytosol. 5,6-Dihydrouracil amidohydrolase (EC 3.5.2.2), encoded by AMIS_RS26985. KEGG R02269.
- H2O + Dihydrothymine → H+ + 3-Ureidoisobutyrate in the cytosol. 5,6-Dihydrothymine amidohydrolase (EC 3.5.2.2), encoded by AMIS_RS26985. KEGG R03055.

Genes: AMIS_RS29710, AMIS_RS05720, AMIS_RS03610, AMIS_RS02585, AMIS_RS30585, AMIS_RS38670, AMIS_RS30610, AMIS_RS26610, AMIS_RS14160, AMIS_RS22090, AMIS_RS06500, AMIS_RS16735, AMIS_RS36910, AMIS_RS28030, AMIS_RS19235, AMIS_RS03230, AMIS_RS34300, AMIS_RS07730, AMIS_RS29905, AMIS_RS36845, AMIS_RS30620, AMIS_RS29970, AMIS_RS07410, AMIS_RS30615, AMIS_RS04025, AMIS_RS00310, AMIS_RS30605, AMIS_RS30600, AMIS_RS36915, AMIS_RS26985, AMIS_RS09320, AMIS_RS09325, AMIS_RS06525, AMIS_RS38800, AMIS_RS33765, AMIS_RS27725, AMIS_RS21175, AMIS_RS32520, AMIS_RS40060, AMIS_RS33630